A KEGG organism pathway
Organism: Campylobacter sp. RM16704 (Prokaryotes > Bacteria > Campylobacterota > Campylobacter)
Projected from a reference pathway through KEGG orthologs, so not all of it need apply to this organism.

Reactions:
- Nitrite => Ammonia. Ammonia + 2 H2O + 6 Ferricytochrome c <=> Nitrite + 6 Ferrocytochrome c + 6 H+ (R05712, EC 1.7.2.2). Catalysed by nitrite reductase (cytochrome c-552): nrfA (CAQ16704_1011); cytochrome c nitrite reductase small subunit: nrfH (CAQ16704_1010).

This pathway is Nitrogen cycle - Campylobacter sp. RM16704.
KEGG pathway camr01310
Class: Pathway map
